# De Novo Triacylglycerol Biosynthesis TG(16:1(9Z)/16:1(9Z)/24:0) (SMP0089508, PW090528)

Organism: Rattus norvegicus
Category: Metabolite Pathway / Metabolic

## Summary
A triglyceride (TG, triacylglycerol, TAG, or triacylglyceride) is an ester derived from glycerol and three fatty acids. Triglycerides are the main constituents of body fat in humans and other animals, as well as vegetable fat. They are also present in the blood to enable the bidirectional transference of adipose fat and blood glucose from the liver, and are a major component of human skin oils (Wikipedia). De novo biosynthesis of triglycerides is also known as the phosphatidic acid pathway, and it is mainly associated with the liver and adipose tissue. All membrane-localized enzymes are coloured dark green in the image. First, dihydroxyacetone phosphate (or glycerone phosphate) from glycolysis is used by the cytosolic enzyme glycerol-3-phosphate dehydrogenase [NAD(+)] to synthesize sn-glycerol 3-phosphate. Second, the mitochondrial outer membrane enzyme glycerol-3-phosphate acyltransferase esterifies an acyl-group to the sn-1 position of sn-glycerol 3-phosphate to form 1-acyl-sn-glycerol 3-phosphate (lysophosphatidic acid or LPA). The next three steps are localized to the endoplasmic reticulum membrane. The enzyme 1-acyl-sn-glycerol-3-phosphate acyltransferase converts LPA into phosphatidic acid (1,2-diacyl-sn-glycerol 3-phosphate) by esterifying an acyl-group to the sn-2 position of the glycerol backbone. Next, magnesium-dependent phosphatidate phosphatase catalyzes the conversion of phosphatidic acid into diacylglycerol. Last, the enzyme diacylglycerol O-acyltransferase synthesizes triacylglycerol from diacylglycerol and a fatty acyl-CoA.

## Reactions and transport
1. NADH + Dihydroxyacetone phosphate + Hydrogen Ion => NAD + Glycerol 3-phosphate; catalyst: Glycerol-3-phosphate dehydrogenase [NAD(+)], cytoplasmic (Gpd1l)
2. Palmitoleyl-CoA + Glycerol 3-phosphate => Coenzyme A + LPA(16:1(9Z)/0:0); catalyst: Glycerol-3-phosphate acyltransferase 2, mitochondrial (Gpat2)
3. Transport: LPA(16:1(9Z)/0:0) [Mitochondrial Outer Membrane] => LPA(16:1(9Z)/0:0) [Endoplasmic Reticulum Membrane]
4. LPA(16:1(9Z)/0:0) + Palmitoleyl-CoA => Coenzyme A + PA(16:1(9Z)/16:1(9Z)); catalyst: 1-acylglycerol-3-phosphate O-acyltransferase 1
5. Water + PA(16:1(9Z)/16:1(9Z)) => DG(16:1(9Z)/16:1(9Z)/0:0) + Phosphate; catalyst: Lipin 2
6. DG(16:1(9Z)/16:1(9Z)/0:0) + Tetracosanoyl-CoA => Coenzyme A + TG(16:1(9Z)/16:1(9Z)/24:0); catalyst: Diacylglycerol O-acyltransferase (Dgat1)

## Linked pathways
Glycolysis via Dihydroxyacetone phosphate

## Proteins
Glycerol-3-phosphate dehydrogenase [NAD(+)] (Gpd1l, D3ZAP9); Glycerol-3-phosphate acyltransferase 2, mitochondrial (Gpat2, D3ZI76); 1-acylglycerol-3-phosphate O-acyltransferase 1; Lipin 2; Diacylglycerol O-acyltransferase 1 (Dgat1, Q9ERM3)

## Metabolites
Coenzyme A; DG(16:1(9Z)/16:1(9Z)/0:0); Dihydroxyacetone phosphate; Glycerol 3-phosphate; Hydrogen Ion; LPA(16:1(9Z)/0:0); NAD; NADH; PA(16:1(9Z)/16:1(9Z)); Palmitoleyl-CoA; Phosphate; TG(16:1(9Z)/16:1(9Z)/24:0); Tetracosanoyl-CoA; Water

## References
PMID 15057822, PMID 22673903